Organism: Bos taurus
Category: Metabolite Pathway / Metabolic
Propagated by homology from SMP0026539

## Summary
A triglyceride (TG, triacylglycerol, TAG, or triacylglyceride) is an ester derived from glycerol and three fatty acids. Triglycerides are the main constituents of body fat in humans and other animals, as well as vegetable fat. They are also present in the blood to enable the bidirectional transference of adipose fat and blood glucose from the liver, and are a major component of human skin oils. (Wikipedia) De novo biosynthesis of triglycerides is also known as the phosphatidic acid pathway, and it is mainly associated with the liver and adipose tissue. All membrane-localized enzymes are coloured dark green in the image. First, dihydroxyacetone phosphate (or glycerone phosphate) from glycolysis is used by the cytosolic enzyme glycerol-3-phosphate dehydrogenase [NAD(+)] to synthesize sn-glycerol 3-phosphate. Second, the mitochondrial outer membrane enzyme glycerol-3-phosphate acyltransferase esterifies an acyl-group to the sn-1 position of sn-glycerol 3-phosphate to form 1-acyl-sn-glycerol 3-phosphate (lysophosphatidic acid or LPA). The next three steps are localized to the endoplasmic reticulum membrane. The enzyme 1-acyl-sn-glycerol-3-phosphate acyltransferase converts LPA into phosphatidic acid (1,2-diacyl-sn-glycerol 3-phosphate) by esterifying an acyl-group to the sn-2 position of the glycerol backbone. Next, magnesium-dependent phosphatidate phosphatase catalyzes the conversion of phosphatidic acid into diacylglycerol. Last, the enzyme diacylglycerol O-acyltransferase synthesizes triacylglycerol from diacylglycerol and a fatty acyl-CoA.

## Proteins
Glycerol-3-phosphate dehydrogenase [NAD(+)], cytoplasmic (GPD1, Q5EA88)

## Metabolites
Coenzyme A; DG(22:0/15:0/0:0); Dihydroxyacetone phosphate; Docosanoyl-CoA; Glycerol 3-phosphate; Hydrogen Ion; Lauroyl-CoA; LysoPA(22:0/0:0); NAD; NADH; PA(22:0/15:0); Pentadecanoyl-CoA; Phosphate; TG(22:0/15:0/12:0); Water

## Reactions among these elements
1. Dihydroxyacetone phosphate + NADH => Glycerol 3-phosphate + NAD; catalysed by Glycerol-3-phosphate dehydrogenase [NAD(+)], cytoplasmic (GPD1)
2. Docosanoyl-CoA + Glycerol 3-phosphate => Coenzyme A + LysoPA(22:0/0:0); catalysed by Glycerol-3-phosphate acyltransferase (GNPAT)
3. LysoPA(22:0/0:0) + Pentadecanoyl-CoA => Coenzyme A + PA(22:0/15:0); catalysed by 1-Acyl-sn-glycerol-3-phosphate acyltransferase (AGPAT1)
4. PA(22:0/15:0) + Water => DG(22:0/15:0/0:0) + Phosphate; catalysed by Phosphatidate phosphatase
5. DG(22:0/15:0/0:0) + Lauroyl-CoA => TG(22:0/15:0/12:0) + Coenzyme A; catalysed by Diacylglycerol O-acyltransferase

## References
PMID 16305752, PMID 16276094, PMID 11860120, PMID 19393038, PMID 11827942, PMID 12077321

Pathway: De Novo Triacylglycerol Biosynthesis TG(22:0/15:0/12:0) (SMP0158454)